galactitol degradation in an organism or community that the file does not name
Subsystem of Generated by homology with MetaCyc database (JunGeng/Microbiota-D3), a genome-scale metabolic model of an organism or community that the file does not name. It holds 3 reactions and 8 genes.

reaction | equation | compartment | EC | gene rule | PMID
1.1.1.251-RXN: galactitol-1-phosphate 5-dehydrogenase | galactitol 1-phosphate + NAD+ ⇌ keto-D-tagatose 6-phosphate + NADH + H+ | system | 1.1.1.251 | WP_003527062.1 | -
TAGAKIN-RXN: 6-phosphotagatose kinase;D-tagatose-6-phosphate kinase | ATP + D-tagatofuranose 6-phosphate → ADP + H+ + D-tagatofuranose 1,6-bisphosphate | system | 2.7.1.144 | WP_044927599.1 or WP_117755714.1 | -
TAGAALDOL-RXN: tagatose-1,6-bisphosphate aldolase;D-tagatose-1,6-bisphosphate aldolase;D-tagatose-1,6-diphosphate aldolase | D-tagatofuranose 1,6-bisphosphate → glycerone phosphate + D-glyceraldehyde 3-phosphate | system | 4.1.2.40 | WP_003530426.1 or WP_003531090.1 or WP_022236991.1 or WP_022237026.1 or WP_044927602.1 | -

Genes: WP_003527062.1, WP_044927599.1, WP_117755714.1, WP_003530426.1, WP_003531090.1, WP_022236991.1, WP_022237026.1, WP_044927602.1